One subsystem of Path2Models BMID000000141570, a genome-scale metabolic model of Methylobacterium nodulans (strain ORS2060 / LMG 21967): 1 reaction and 1 gene.
The model assigns no subsystems; reactions are grouped by the KEGG pathway of their KEGG reaction, so a group may be only a fragment of its pathway. Arrows are two-way because the pipeline did not curate directions.

reaction | equation | compartment | EC | gene rule | PMID
R05440 | H(+) + NADH(2-) + ethylbenzene + dioxygen <-> cis-1,2-dihydro-3-ethylcatechol + NAD(+) | intracellular | 1.14.12.- | Mnod_0328 | -

Subsystem: Ethylbenzene degradation